Alternate Carbon and Nitrogen source, Dipeptide Metabolism in an organism or community that the file does not name
Subsystem of SRR9222191.asm1 (Gibbons-Lab/2021_microbiome_course_data), a genome-scale metabolic model of an organism or community that the file does not name. It holds 13 reactions and 1 gene.
The model file names no subsystems; reactions are grouped by the subsystem or pathway that their identifiers have in BiGG, VMH, KEGG or MetaCyc, so a group may be only a fragment of its pathway.

1. Aminopeptidase  Ala His
   L alaninylhistidine + H2O → L-Alanine + L-Histidine  (cytosol)
   Genes: k79_35_41

2. Aminopeptidase  Ala Leu
   L alaninylleucine + H2O → L-Alanine + L-Leucine  (cytosol)
   Genes: k79_35_41

3. Hydrolysis of Leucylleucine in the small intestine for cellular uptake, EC 3.4.13
   H2O + Leucylleucine ⇌ 2 L-Leucine  (cytosol)
   Genes: k79_35_41
   MetaNetX MNXR101050

4. Aminopeptidase  Ala Thr
   L alaninylthreonine + H2O → L-Alanine + L-Threonine  (cytosol)
   Genes: k79_35_41

5. Aminopeptidase  Ala Trp
   L alaninyltryptophan + H2O → L-Alanine + L-Tryptophan  (cytosol)
   Genes: k79_35_41

6. Aminopeptidase  Gly Gln
   L glycinylglutamine + H2O → L-Glutamine + Glycine  (cytosol)
   Genes: k79_35_41

7. Aminopeptidase  Gly Glu
   L glycinylglutamate + H2O → L-Glutamate + Glycine  (cytosol)
   Genes: k79_35_41

8. Aminopeptidase  Gly Met
   L Glycinylmethionine + H2O → Glycine + L-Methionine  (cytosol)
   Genes: k79_35_41

9. Aminopeptidase  Gly Ser
   L glycinylserine + H2O → Glycine + L-Serine  (cytosol)
   Genes: k79_35_41

10. Aminopeptidase  His Gly
   H2O + L histidinylglycine → Glycine + L-Histidine  (cytosol)
   Genes: k79_35_41

11. Aminopeptidase  His His
   H2O + L histidinylhistidine → 2 L-Histidine  (cytosol)
   Genes: k79_35_41

12. Hydrolysis of glycylycine for uptake
   Glycylglycine + H2O → 2 Glycine  (cytosol)
   Genes: k79_35_41
   MetaNetX MNXR100345

13. Hydrolysis of glycylphenylalanine, EC 3.4.11.2
   Glycylphenylalanine + H2O → Glycine + L-Phenylalanine  (cytosol)
   Genes: k79_35_41
   MetaNetX MNXR143145